Dialister_succinatiphilus (ChildrenGutMicrobialGEMs): Reactions with no subsystem (part 1 of 3)
Organism: Dialister succinatiphilus
407 reactions.

- H2O [cyrosol] + ATP [cyrosol] + met-L-ala-L [extracellular] → H+ [cyrosol] + met-L-ala-L [cyrosol] + Phosphate [cyrosol] + ADP [cyrosol]. Dipeptide transport via ABC system (met-ala) (EC 3.A.1.5.-), no gene assigned.
- H+ + H2O + met-L-ala-L ⇌ L-Methionine + L-Alanine in the cyrosol. aminopeptidase, no gene assigned.
- H2O + ala-L-Thr-L ⇌ L-Threonine + L-Alanine in the cyrosol. aminopeptidase, no gene assigned.
- H2O + ala-L-glu-L ⇌ L-Alanine + L-Glutamate in the cyrosol. aminopeptidase, no gene assigned.
- Na+ [extracellular] + L-Glutamate [extracellular] ⇌ Na+ [cyrosol] + L-Glutamate [cyrosol]. GLUt4i, no gene assigned.
- L-Glutamate [extracellular] + H+ [extracellular] ⇌ H+ [cyrosol] + L-Glutamate [cyrosol]. GLUt2, no gene assigned.
- H2O + gly-glu-L ⇌ Glycine + L-Glutamate in the cyrosol. aminopeptidase, no gene assigned.
- H2O + 2 ATP + 2 L-Glutamine + Hydrogenobyrinate ⇌ PPi + 2 ADP + 2 L-Glutamate + Hydrogenobyrinate diamide in the cyrosol. Hydrogenobyrinate  <=> Hydrogenobyrinate a,c diamide, no gene assigned.
- 2-Oxoglutarate + 4-Hydroxy-L-glutamate ⇌ L-Glutamate + 4-Hydroxy-2-oxoglutarate in the cyrosol. 4-Hydroxy-L-glutamate:2-oxoglutarate aminotransferase (EC 2.6.1.1), no gene assigned.
- ATP + L-Glutamate + 10-Formyltetrahydrofolate → H+ + Phosphate + ADP + 10-Formyl-THF-L-glutamate in the cyrosol. 10-Formyltetrahydrofolate:L-glutamate ligase (ADP-forming) (EC 6.3.2.12), no gene assigned.
- 0.211073 L-Threonine + 0.50987 Glycine + 0.00309647 CoA + 0.246697 L-Arginine + 0.00309647 NAD + 0.127801 L-Methionine + 35.5403 H2O + 0.427934 L-Alanine + 40.1102 ATP + 0.00309647 ACP + 0.00309647 Pyridoxal phosphate + 0.352233 L-Valine + 0.00309647 NADP + 0.135407 GTP + 0.00309647 Riboflavin + 0.219088 L-Glutamate + 0.0761465 L-Cysteine + 0.200831 L-Aspartate + 0.179456 L-Serine + 0.0841036 CTP + 0.184355 L-Proline + 0.0250106 Bactoprenyl diphosphate + 0.0250106 Peptidoglycan polymer (n subunits) + 0.00309647 Putrescine + 0.00309647 Spermidine + 0.219088 L-Glutamine + 0.0158734 dATP + 0.00309647 GSH + 0.0158734 TTP + 0.120677 L-Tyrosine + 0.00309647 Tetrahydrofolate + 0.00309647 K+ + 0.00309647 S-Adenosyl-L-methionine + Protein biosynthesis + 0.00309647 5-Methyltetrahydrofolate + 0.0908319 UTP + 0.00309647 10-Formyltetrahydrofolate + DNA replication + 0.00309647 Co2+ + 0.200831 L-Asparagine + 0.00309647 FAD + 0.0472019 L-Tryptophan + 0.0161678 dCTP + 0.375389 L-Leucine + 0.00309647 Calomide + RNA transcription + 0.241799 L-Isoleucine + 0.154519 L-Phenylalanine + 0.010648 Dianteisoheptadecanoylphosphatidylethanolamine + 0.0161678 dGTP + 0.00309647 Ubiquinone-8 + 0.0792636 L-Histidine + 0.00309647 Fe2+ + 0.00309647 fe3 + 0.00309647 Cl- + 0.010648 Diisoheptadecanoylphosphatidylethanolamine + 0.010648 phosphatidylethanolamine dioctadecanoyl + 0.00309647 Zn2+ + 0.285438 L-Lysine + 0.00309647 Menaquinone 8 + 0.00309647 Sulfate + 0.00309647 Cu2+ + 0.00309647 TPP + 0.00309647 Mg + 0.010648 Dianteisoheptadecanoylphosphatidylglycerol + 0.00309647 2-Demethylmenaquinone 8 + 0.010648 Diisoheptadecanoylphosphatidylglycerol + 0.0250106 core oligosaccharide lipid A + 0.00309647 Siroheme + 0.010648 Stearoylcardiolipin (B. subtilis) + 0.00309647 Mn2+ + 0.010648 Phosphatidylglycerol dioctadecanoyl + 0.010648 Isoheptadecanoylcardiolipin (B. subtilis) + 0.00309647 Ca2+ + 0.010648 Anteisoheptadecanoylcardiolipin (B. subtilis) + 0.00309647 Heme → 0.4846 PPi + 40 H+ + 39.9969 Phosphate + 40 ADP + 0.0250106 Peptidoglycan polymer (n-1 subunits) + 0.00309647 Dimethylbenzimidazole + 0.00309647 apo-ACP + 0.00309647 Cobinamide + Biomass in the cyrosol. GramNegativeBiomass auto biomass, no gene assigned.
- Peptidoglycan polymer (n-1 subunits) + Undecaprenyl-diphospho-N-acetylmuramoyl--N-acetylglucosamine-L-ala-D-glu-meso-2-6-diaminopimeloyl-D-ala-D-ala ⇌ Bactoprenyl diphosphate + Peptidoglycan polymer (n subunits) in the cyrosol. Peptidoglycan subunit synthesis, no gene assigned.
- H2O + gly-asp-L ⇌ Glycine + L-Aspartate in the cyrosol. aminopeptidase (EC 3.4.13.18), no gene assigned.
- H2O + Gly-Cys ⇌ Glycine + L-Cysteine in the cyrosol. Gly-Cys aminopeptidase (EC 3.4.11.2), no gene assigned.
- H2O + gly-asn-L ⇌ Glycine + L-Asparagine in the cyrosol. aminopeptidase, no gene assigned.
- H+ [extracellular] + Glycine [extracellular] ⇌ Glycine [cyrosol] + H+ [cyrosol]. glycine transport in/out via proton symport (EC 2.A.3.1.-), no gene assigned.
- H2O + Gly-Leu ⇌ Glycine + L-Leucine in the cyrosol. Gly-Leu aminopeptidase (EC 3.4.11.2), no gene assigned.
- H2O + L-alanylglycine ⇌ Glycine + L-Alanine in the cyrosol. aminopeptidase (EC 3.4.13.18), no gene assigned.
- H2O + Gly-Gln ⇌ Glycine + L-Glutamine in the cyrosol. aminopeptidase (EC 3.4.13.18), no gene assigned.
- H2O + Gly-Phe ⇌ Glycine + L-Phenylalanine in the cyrosol. Gly-Phe aminopeptidase (EC 3.4.11.2), no gene assigned.
- H2O + Gly-Tyr ⇌ Glycine + L-Tyrosine in the cyrosol. Gly-Try aminopeptidase (EC 3.4.11.2), no gene assigned.
- H2O + Gly-Met ⇌ Glycine + L-Methionine in the cyrosol. aminopeptidase (EC 3.4.13.18), no gene assigned.
- ATP + L-Cysteine + 1-deoxy-D-xylulose5-phosphate + L-Tyrosine → PPi + CO2 + H2O + L-Alanine + 4-Hydroxy-benzylalcohol + AMP + 4-Methyl-5--2-phosphoethyl-thiazole in the cyrosol. thiazole phosphate synthesis, no gene assigned.
- H2O + ala-L-asp-L ⇌ L-Alanine + L-Aspartate in the cyrosol. aminopeptidase (EC 3.4.13.18), no gene assigned.
- H2O + Ala-His ⇌ L-Alanine + L-Histidine in the cyrosol. aminopeptidase (EC 3.4.13.18), no gene assigned.
- Na+ [extracellular] + L-Alanine [extracellular] ⇌ L-Alanine [cyrosol] + Na+ [cyrosol]. Sodium-alaninie symporter, no gene assigned.
- H2O + Ala-Gln ⇌ L-Alanine + L-Glutamine in the cyrosol. aminopeptidase (EC 3.4.13.18), no gene assigned.
- L-Glutamine + Glyceraldehyde3-phosphate + D-Ribulose5-phosphate → 2 H+ + 3 H2O + Phosphate + Pyridoxal phosphate + L-Glutamate in the cyrosol. rxn05144, encoded by unknown gene.
- NAD + 4-Hydroxy-benzylalcohol → H+ + NADH + p-Hydroxybenzaldehyde in the cyrosol. 4-hydroxy-benzyl-alcohol dehydrogenase, encoded by unknown gene.
- H+ [extracellular] + L-Leucine [extracellular] ⇌ H+ [cyrosol] + L-Leucine [cyrosol]. Branched chain amino acid:H+ symporter (Leucine), no gene assigned.
- Cystathionine + Succinate ⇌ L-Cysteine + O-Succinyl-L-homoserine in the cyrosol. O-Succinyl-L-homoserine succinate-lyase (adding cysteine) (EC 2.5.1.48), no gene assigned.
- H2O [cyrosol] + ATP [cyrosol] + L-Valine [extracellular] → H+ [cyrosol] + Phosphate [cyrosol] + ADP [cyrosol] + L-Valine [cyrosol]. L-Valine-ABC transport (EC 3.6.3.22), no gene assigned.
- L-Valine [extracellular] + H+ [extracellular] ⇌ H+ [cyrosol] + L-Valine [cyrosol]. L-valine transport in via proton symport, no gene assigned.
- H2O [cyrosol] + ATP [cyrosol] + Ala-Leu [extracellular] → H+ [cyrosol] + Phosphate [cyrosol] + ADP [cyrosol] + Ala-Leu [cyrosol]. Dipeptide transport via ABC system (ala-leu) (EC 3.6.3.23), no gene assigned.
- H2O + Ala-Leu → L-Alanine + L-Leucine in the cyrosol. aminopeptidase (EC 3.4.13.18), no gene assigned.
- H2O [cyrosol] + ATP [cyrosol] + Thyminose [extracellular] → H+ [cyrosol] + Phosphate [cyrosol] + ADP [cyrosol] + Thyminose [cyrosol]. Deoxyribose transport via ABC system (EC 3.6.3.17), no gene assigned.
- H2O [cyrosol] + ATP [cyrosol] + Gly-Cys [extracellular] → Phosphate [cyrosol] + ADP [cyrosol] + Gly-Cys [cyrosol]. Gly-Cys ABC transporters (EC 3.A.1.5.-), no gene assigned.
- Diglucosyl-1,2 diisopentadecanoylglycerol + 24 CDPglycerol ⇌ 24 CMP + Isopentadecanoyllipoteichoic acid (n=24), linked, unsubstituted in the cyrosol. isopentadecanoyl-lipoteichoic acid synthesis (n=24), linked, unsubstituted (EC 2.7.8.12), no gene assigned.
- 24 UDP-N-acetylglucosamine + Isopentadecanoyllipoteichoic acid (n=24), linked, unsubstituted ⇌ 24 UDP + Isopentadecanoyllipoteichoic acid (n=24), linked, N-acetyl-D-glucosamine in the cyrosol. isopentadecanoyl-lipoteichoic acid synthesis (n=24), linked, N-acetylglucosamine substituted (EC 2.7.8.-), no gene assigned.
- H2O [cyrosol] + ATP [cyrosol] + L-methionine R-oxide [extracellular] → H+ [cyrosol] + Phosphate [cyrosol] + ADP [cyrosol] + L-methionine R-oxide [cyrosol]. L-methionine R-oxide transport via ABC system, no gene assigned.
- 2 Isobutyryl-CoA + O2 → 2 H2O + 2 Methacrylyl-CoA in the cyrosol. 2-Methylpropanoyl-CoA:oxygen 2,3-oxidoreductase (EC 1.3.99.2), no gene assigned.
- NAD + H2O + Glyoxalate ⇌ 2 H+ + NADH + Oxalate in the cyrosol. aldehyde dehydrogenase (glyoxylate, NAD), no gene assigned.
- ATP + AIR + H2CO3 → H+ + Phosphate + ADP + 5'-Phosphoribosyl-4-carboxy-5-aminoimidazole in the cyrosol. NCAIR synthetase and NCAIR mutase, no gene assigned.
- H2O [cyrosol] + ATP [cyrosol] + Vitamin B12 [extracellular] → H+ [cyrosol] + Phosphate [cyrosol] + ADP [cyrosol] + Vitamin B12 [cyrosol]. Vitamin ABC transport, no gene assigned.
- H2O [cyrosol] + ATP [cyrosol] + methanesulfonate [extracellular] → H+ [cyrosol] + Phosphate [cyrosol] + ADP [cyrosol] + methanesulfonate [cyrosol]. methanesulfonate transport via ABC system, no gene assigned.
- H2O [cyrosol] + ATP [cyrosol] + Phosphate [extracellular] ⇌ H+ [cyrosol] + 2 Phosphate [cyrosol] + ADP [cyrosol]. Orthophosphate-ABC transport (EC 3.6.3.27), no gene assigned.
- H+ + hexadecanoyl-acp + Malonyl-acyl-carrierprotein- → CO2 + ACP + 3-Oxooctodecanoyl-ACP in the cyrosol. 3-Oxooctodecanoyl-ACP:malonyl-[acyl-carrier-protein] C-acyltransferase (decarboxylating) (EC 2.3.1.0), no gene assigned.
- ACP + Isobutyryl-CoA ⇌ CoA + isobutyryl-ACP in the cyrosol. 2-methylpropionyl-CoA:[acyl-carrier-protein] transferase (EC 2.3.1.0), no gene assigned.
- H+ + isobutyryl-ACP + Malonyl-acyl-carrierprotein- → CO2 + ACP + 4-methyl-3-oxo-pentanoyl-ACP in the cyrosol. 2-methylpropionyl-ACP:malonyl-[acyl-carrier-protein] C-acyltransferase (decarboxylating) (EC 2.3.1.0), no gene assigned.
- CoA + hexadecanoyl-acp ⇌ ACP + Palmitoyl-CoA in the cyrosol. hexadecanoyl-ACP:[acyl-carrier-protein] transferase (EC 2.3.1.2), no gene assigned.
- Palmitoyl-CoA + 1-hexadecanoyl-sn-glycerol 3-phosphate → CoA + 1,2-dihexadecanoyl-sn-glycerol 3-phosphate in the cyrosol. palmitoyl-1-acylglycerol-3-phosphate O-acyltransferase (EC 2.3.1.51), no gene assigned.
- CTP + 1,2-dihexadecanoyl-sn-glycerol 3-phosphate ⇌ PPi + CDP-1,2-dihexadecanoylglycerol in the cyrosol. CDP-diacylglycerol synthetase (n-C16:0) (EC 2.7.7.41), no gene assigned.
- L-Serine + CDP-1,2-dihexadecanoylglycerol → H+ + CMP + phosphatidylserine dihexadecanoyl in the cyrosol. Phosphatidylserine syntase (n-C16:0) (EC 2.7.8.8), no gene assigned.
- 2 H+ + phosphatidylserine dihexadecanoyl ⇌ CO2 + phosphatidylethanolamine dihexadecanoyl in the cyrosol. Phosphatidylserine decarboxylase (n-C16:0) (EC 4.1.1.65), no gene assigned.
- Glycerol-3-phosphate + Palmitoyl-CoA → CoA + 1-hexadecanoyl-sn-glycerol 3-phosphate in the cyrosol. palmitoyl-glycerol-3-phosphate O-acyltransferase (EC 2.3.1.15), no gene assigned.
- 1-hexadecanoyl-sn-glycerol 3-phosphate + Palmitoyl-ACP → ACP + 1,2-dihexadecanoyl-sn-glycerol 3-phosphate in the cyrosol. 1-hexadecanoyl-sn-glycerol 3-phosphate O-acyltransferase (n-C16:0) (EC 2.3.1.51), no gene assigned.
- CoA + 13-methyl-tetra-decanoyl-ACP ⇌ ACP + fa3coa in the cyrosol. 13-methyl-tetra-decanoyl-ACP:[acyl-carrier-protein] transferase (EC 2.3.1.0), no gene assigned.
- fa3coa + 1-isopentadecanoyl-sn-glycerol 3-phosphate → CoA + 1,2-diisopentadecanoyl-sn-glycerol 3-phosphate in the cyrosol. isopentadecanoyl-1-acylglycerol-3-phosphate O-acyltransferase (EC 2.3.1.51), no gene assigned.
- CTP + 1,2-diisopentadecanoyl-sn-glycerol 3-phosphate ⇌ PPi + CDP-1,2-diisopentadecanoylglycerol in the cyrosol. isopentadecanoyl-phosphatidate cytidylyltransferase (EC 2.7.7.41), no gene assigned.
- L-Serine + CDP-1,2-diisopentadecanoylglycerol → H+ + CMP + Diisopentadecanoylphosphatidylserine in the cyrosol. isopentadecanoyl-CDPdiacylglycerol-serine O-phosphatidyltransferase (EC 2.7.8.8), no gene assigned.
- 2 H+ + Diisopentadecanoylphosphatidylserine ⇌ CO2 + Diisopentadecanoylphosphatidylethanolamine in the cyrosol. isopentadecanoyl-phosphatidylserine decarboxylase (EC 4.1.1.65), no gene assigned.
- Glycerol-3-phosphate + fa3coa → CoA + 1-isopentadecanoyl-sn-glycerol 3-phosphate in the cyrosol. isopentadecanoyl-glycerol-3-phosphate O-acyltransferase (EC 2.3.1.15), no gene assigned.
- 1-dodecanoyl-sn-glycerol 3-phosphate + Dodecanoyl-ACP ⇌ ACP + 1,2-didodecanoyl-sn-glycerol 3-phosphate in the cyrosol. 1-tetradecanoyl-sn-glycerol 3-phosphate O-acyltransferase (n-C12:0) (EC 2.3.1.51), no gene assigned.
- CoA + 14-methyl-hexa-decanoyl-ACP ⇌ fa12coa + ACP in the cyrosol. 14-methyl-hexa-decanoyl-ACP:[acyl-carrier-protein] transferase (EC 2.3.1.0), no gene assigned.
- 1-anteisoheptadecanoyl-sn-glycerol 3-phosphate + fa12coa → 1,2-dianteisoheptadecanoyl-sn-glycerol 3-phosphate + CoA in the cyrosol. anteisoheptadecanoyl-1-acylglycerol-3-phosphate O-acyltransferase (EC 2.3.1.51), no gene assigned.
- 1,2-dianteisoheptadecanoyl-sn-glycerol 3-phosphate + CTP ⇌ PPi + CDP-1,2-dianteisoheptadecanoylglycerol in the cyrosol. anteisoheptadecanoyl-phosphatidate cytidylyltransferase (EC 2.7.7.41), no gene assigned.
- L-Serine + CDP-1,2-dianteisoheptadecanoylglycerol → H+ + CMP + Dianteisoheptadecanoylphosphatidylserine in the cyrosol. anteisoheptadecanoyl-CDPdiacylglycerol-serine O-phosphatidyltransferase (EC 2.7.8.8), no gene assigned.
- 2 H+ + Dianteisoheptadecanoylphosphatidylserine ⇌ CO2 + Dianteisoheptadecanoylphosphatidylethanolamine in the cyrosol. anteisoheptadecanoyl-phosphatidylserine decarboxylase (EC 4.1.1.65), no gene assigned.
- Glycerol-3-phosphate + CDP-1,2-dianteisoheptadecanoylglycerol → CMP + Dianteisoheptadecanoylphosphatidylglycerophosphate in the cyrosol. anteisoheptadecanoyl-CDPdiacylglycerol:sn-glycerol-3-phosphate 3-phosphatidyltransferase (EC 2.7.8.5), encoded by unknown gene.
- H2O + Dianteisoheptadecanoylphosphatidylglycerophosphate → H+ + Phosphate + Dianteisoheptadecanoylphosphatidylglycerol in the cyrosol. anteisoheptadecanoyl-Phosphatidylglycerophosphate phosphohydrolase (EC 3.1.3.27), encoded by unknown gene.
- 2 Dianteisoheptadecanoylphosphatidylglycerol → Glycerol + Anteisoheptadecanoylcardiolipin (B. subtilis) in the cyrosol. anteisoheptadecanoyl-cardiolipin synthase, encoded by unknown gene.
- Glycerol + Glycerol-3-phosphate → H2O + Glycerophosphoglycerol in the cyrosol. Glycerophosphodiester phosphodiesterase (Glycerophosphoglycerol) (EC 3.1.4.46), encoded by unknown gene.
- H+ + ocdca + Glycerophosphoglycerol → H2O + 1-Acyl-sn-glycero-3-phosphoglycerol octadecanoyl in the cyrosol. Lysophospholipase L1 (2-acylglycerophosphoglycerol, n-C18:0) (periplasm) (EC 3.1.1.5), encoded by unknown gene.
- H+ + ocdca + 1-Acyl-sn-glycero-3-phosphoglycerol octadecanoyl → H2O + Phosphatidylglycerol dioctadecanoyl in the cyrosol. Phospholipase A2 (phosphatidylglycerol, n-C18:0) (periplasm) (EC 3.1.1.4), encoded by unknown gene.
- 2 Phosphatidylglycerol dioctadecanoyl → Glycerol + Stearoylcardiolipin (B. subtilis) in the cyrosol. stearoyl-cardiolipin synthase, encoded by unknown gene.
- fa12coa + Glycerol-3-phosphate → 1-anteisoheptadecanoyl-sn-glycerol 3-phosphate + CoA in the cyrosol. anteisoheptadecanoyl-glycerol-3-phosphate O-acyltransferase (EC 2.3.1.15), no gene assigned.
- CoA + Octodecanoyl-ACP ⇌ ACP + strcoa in the cyrosol. stearyl-ACP:[acyl-carrier-protein] transferase (EC 2.3.1.3), no gene assigned.
- Glycerol-3-phosphate + strcoa → CoA + 1-octadecanoyl-sn-glycerol 3-phosphate in the cyrosol. stearoyl-glycerol-3-phosphate O-acyltransferase (EC 2.3.1.15), no gene assigned.
- Octadecanoyl-ACP + 1-octadecanoyl-sn-glycerol 3-phosphate → ACP + 1,2-dioctadecanoyl-sn-glycerol 3-phosphate in the cyrosol. 1-octadecanoyl-sn-glycerol 3-phosphate O-acyltransferase (n-C18:0) (EC 2.3.1.51), no gene assigned.
- ACP + Isovaleryl-CoA ⇌ CoA + isovaleryl-ACP in the cyrosol. 3-methylbutanoyl-CoA:[acyl-carrier-protein] transferase (EC 2.3.1.0), no gene assigned.
- H+ + Malonyl-acyl-carrierprotein- + isovaleryl-ACP → CO2 + ACP + 5-methyl-3-oxo-hexanoyl-ACP in the cyrosol. 3-methylbutanoyl-ACP:malonyl-[acyl-carrier-protein] C-acyltransferase (decarboxylating) (EC 2.3.1.0), no gene assigned.
- CoA + 14-methyl-pentadecanoyl-ACP ⇌ ACP + fa6coa in the cyrosol. 14-methyl-pentadecanoyl-ACP:[acyl-carrier-protein] transferase (EC 2.3.1.0), no gene assigned.
- 1-isohexadecanoyl-sn-glycerol 3-phosphate + fa6coa → CoA + 1,2-diisohexadecanoyl-sn-glycerol 3-phosphate in the cyrosol. isohexadecanoyl-1-acylglycerol-3-phosphate O-acyltransferase (EC 2.3.1.51), no gene assigned.
- 1,2-diisohexadecanoyl-sn-glycerol 3-phosphate + CTP ⇌ PPi + CDP-1,2-diisohexadecanoylglycerol in the cyrosol. isohexadecanoyl-phosphatidate cytidylyltransferase (EC 2.7.7.41), no gene assigned.
- L-Serine + CDP-1,2-diisohexadecanoylglycerol → H+ + CMP + Diisohexadecanoylphosphatidylserine in the cyrosol. isohexadecanoyl-CDPdiacylglycerol-serine O-phosphatidyltransferase (EC 2.7.8.8), no gene assigned.
- 2 H+ + Diisohexadecanoylphosphatidylserine ⇌ CO2 + Diisohexadecanoylphosphatidylethanolamine in the cyrosol. isohexadecanoyl-phosphatidylserine decarboxylase (EC 4.1.1.65), no gene assigned.
- fa6coa + Glycerol-3-phosphate → CoA + 1-isohexadecanoyl-sn-glycerol 3-phosphate in the cyrosol. isohexadecanoyl-glycerol-3-phosphate O-acyltransferase (EC 2.3.1.15), no gene assigned.
- CoA + 12-methyl-tridecanoyl-ACP ⇌ ACP + fa1coa in the cyrosol. 12-methyl-tridecanoyl-ACP:[acyl-carrier-protein] transferase (EC 2.3.1.0), no gene assigned.
- Glycerol-3-phosphate + fa1coa → CoA + 1-isotetradecanoyl-sn-glycerol 3-phosphate in the cyrosol. isotetradecanoyl-glycerol-3-phosphate O-acyltransferase (EC 2.3.1.15), no gene assigned.
- fa1coa + 1-isotetradecanoyl-sn-glycerol 3-phosphate → CoA + 1,2-diisotetradecanoyl-sn-glycerol 3-phosphate in the cyrosol. isotetradecanoyl-1-acylglycerol-3-phosphate O-acyltransferase (EC 2.3.1.51), no gene assigned.
- CTP + 1,2-diisotetradecanoyl-sn-glycerol 3-phosphate ⇌ PPi + CDP-1,2-diisotetradecanoylglycerol in the cyrosol. isotetradecanoyl-phosphatidate cytidylyltransferase (EC 2.7.7.41), no gene assigned.
- L-Serine + CDP-1,2-diisotetradecanoylglycerol → H+ + CMP + Diisotetradecanoylphosphatidylserine in the cyrosol. isotetradecanoyl-CDPdiacylglycerol-serine O-phosphatidyltransferase (EC 2.7.8.8), no gene assigned.
- 2 H+ + Diisotetradecanoylphosphatidylserine ⇌ CO2 + Diisotetradecanoylphosphatidylethanolamine in the cyrosol. isotetradecanoyl-phosphatidylserine decarboxylase (EC 4.1.1.65), no gene assigned.
- CoA + 12-methyl-tetra-decanoyl-ACP ⇌ ACP + fa4coa in the cyrosol. 12-methyl-tetra-decanoyl-ACP:[acyl-carrier-protein] transferase (EC 2.3.1.0), no gene assigned.
- Glycerol-3-phosphate + fa4coa → CoA + 1-anteisopentadecanoyl-sn-glycerol 3-phosphate in the cyrosol. anteisopentadecanoyl-glycerol-3-phosphate O-acyltransferase (EC 2.3.1.15), no gene assigned.
- fa4coa + 1-anteisopentadecanoyl-sn-glycerol 3-phosphate → CoA + 1,2-dianteisopentadecanoyl-sn-glycerol 3-phosphate in the cyrosol. anteisopentadecanoyl-1-acylglycerol-3-phosphate O-acyltransferase (EC 2.3.1.51), no gene assigned.
- CTP + 1,2-dianteisopentadecanoyl-sn-glycerol 3-phosphate ⇌ PPi + CDP-1,2-dianteisopentadecanoylglycerol in the cyrosol. anteisopentadecanoyl-phosphatidate cytidylyltransferase (EC 2.7.7.41), no gene assigned.
- L-Serine + CDP-1,2-dianteisopentadecanoylglycerol → H+ + CMP + Dianteisopentadecanoylphosphatidylserine in the cyrosol. anteisopentadecanoyl-CDPdiacylglycerol-serine O-phosphatidyltransferase (EC 2.7.8.8), no gene assigned.
- 2 H+ + Dianteisopentadecanoylphosphatidylserine ⇌ CO2 + Dianteisopentadecanoylphosphatidylethanolamine in the cyrosol. anteisopentadecanoyl-phosphatidylserine decarboxylase (EC 4.1.1.65), no gene assigned.
- Glycerol-3-phosphate + Dodecanoyl-ACP ⇌ ACP + 1-dodecanoyl-sn-glycerol 3-phosphate in the cyrosol. glycerol-3-phosphate acyltransferase (C12:0) (EC 2.3.1.15), no gene assigned.
- ACP + 2-Methylbutyryl-CoA ⇌ CoA + 2-methylbutyryl-ACP in the cyrosol. 2-methylbutanoyl-CoA:[acyl-carrier-protein] transferase (EC 2.3.1.0), no gene assigned.
- H+ + Malonyl-acyl-carrierprotein- + 2-methylbutyryl-ACP → CO2 + ACP + 4-methyl-3-oxo-hexanoyl-ACP in the cyrosol. 4-methyl-3-oxo-hexanoyl-ACP:malonyl-[acyl-carrier-protein] C-acyltransferase (decarboxylating) (EC 2.3.1.0), no gene assigned.
- CoA + Myristoyl-ACP ⇌ ACP + Myristoyl-CoA in the cyrosol. tetradecanoyl-ACP:[acyl-carrier-protein] transferase (EC 2.3.1.1), no gene assigned.
- Glycerol-3-phosphate + Myristoyl-CoA → CoA + 1-tetradecanoyl-sn-glycerol 3-phosphate in the cyrosol. myristoyl-glycerol-3-phosphate O-acyltransferase (EC 2.3.1.15), no gene assigned.
- 1-tetradecanoyl-sn-glycerol 3-phosphate + Myristoyl-CoA → CoA + 1,2-ditetradecanoyl-sn-glycerol 3-phosphate in the cyrosol. myristoyl-1-acylglycerol-3-phosphate O-acyltransferase (EC 2.3.1.51), no gene assigned.
- CTP + 1,2-ditetradecanoyl-sn-glycerol 3-phosphate ⇌ PPi + CDP-1,2-ditetradecanoylglycerol in the cyrosol. CDP-diacylglycerol synthetase (n-C14:0) (EC 2.7.7.41), no gene assigned.
- L-Serine + CDP-1,2-ditetradecanoylglycerol → H+ + CMP + phosphatidylserine ditetradecanoyl in the cyrosol. Phosphatidylserine syntase (n-C14:0) (EC 2.7.8.8), no gene assigned.
- 2 H+ + phosphatidylserine ditetradecanoyl ⇌ CO2 + phosphatidylethanolamine ditetradecanoyl in the cyrosol. Phosphatidylserine decarboxylase (n-C14:0) (EC 4.1.1.65), no gene assigned.
- 1-tetradecanoyl-sn-glycerol 3-phosphate + Myristoyl-ACP → ACP + 1,2-ditetradecanoyl-sn-glycerol 3-phosphate in the cyrosol. 1-tetradecanoyl-sn-glycerol 3-phosphate O-acyltransferase (n-C14:0) (EC 2.3.1.51), no gene assigned.
- CoA + 15-methyl-hexa-decanoyl-ACP ⇌ ACP + fa11coa in the cyrosol. 15-methyl-hexa-decanoyl-ACP:[acyl-carrier-protein] transferase (EC 2.3.1.0), no gene assigned.
- fa11coa + 1-isoheptadecanoyl-sn-glycerol 3-phosphate → CoA + 1,2-diisoheptadecanoyl-sn-glycerol 3-phosphate in the cyrosol. isoheptadecanoyl-1-acylglycerol-3-phosphate O-acyltransferase (EC 2.3.1.51), no gene assigned.
- CTP + 1,2-diisoheptadecanoyl-sn-glycerol 3-phosphate ⇌ PPi + CDP-1,2-diisoheptadecanoylglycerol in the cyrosol. isoheptadecanoyl-phosphatidate cytidylyltransferase (EC 2.7.7.41), no gene assigned.
- L-Serine + CDP-1,2-diisoheptadecanoylglycerol → H+ + CMP + Diisoheptadecanoylphosphatidylserine in the cyrosol. isoheptadecanoyl-CDPdiacylglycerol-serine O-phosphatidyltransferase (EC 2.7.8.8), no gene assigned.
- 2 H+ + Diisoheptadecanoylphosphatidylserine ⇌ CO2 + Diisoheptadecanoylphosphatidylethanolamine in the cyrosol. isoheptadecanoyl-phosphatidylserine decarboxylase (EC 4.1.1.65), no gene assigned.
- Glycerol-3-phosphate + CDP-1,2-diisoheptadecanoylglycerol → CMP + Diisoheptadecanoylphosphatidylglycerophosphate in the cyrosol. isoheptadecanoyl-CDPdiacylglycerol:sn-glycerol-3-phosphate 3-phosphatidyltransferase (EC 2.7.8.5), encoded by unknown gene.
- H2O + Diisoheptadecanoylphosphatidylglycerophosphate → H+ + Phosphate + Diisoheptadecanoylphosphatidylglycerol in the cyrosol. isoheptadecanoyl-Phosphatidylglycerophosphate phosphohydrolase (EC 3.1.3.27), encoded by unknown gene.
- 2 Diisoheptadecanoylphosphatidylglycerol → Glycerol + Isoheptadecanoylcardiolipin (B. subtilis) in the cyrosol. isoheptadecanoyl-cardiolipin synthase, encoded by unknown gene.
- Glycerol-3-phosphate + fa11coa → CoA + 1-isoheptadecanoyl-sn-glycerol 3-phosphate in the cyrosol. isoheptadecanoyl-glycerol-3-phosphate O-acyltransferase (EC 2.3.1.15), no gene assigned.
- H+ + NADPH + 4-methyl-3-oxo-hexanoyl-ACP ⇌ NADP + 4-methyl-3-hydroxy-hexanoyl-ACP in the cyrosol. 4-methyl-3-oxo-hexanoyl-ACP:NADP+ oxidoreductase (EC 1.1.1.0), no gene assigned.
- 4-methyl-3-hydroxy-hexanoyl-ACP → H2O + 4-methyl-trans-hex-2-enoyl-ACP in the cyrosol. 4-methyl-3-hydroxy-hexanoyl-ACP hydro-lyase (EC 4.2.1.0), encoded by unknown gene.
- H+ + NADPH + 4-methyl-trans-hex-2-enoyl-ACP → NADP + 4-methyl-hexanoyl-ACP in the cyrosol. 4-methyl-trans-hex-2-enoyl-ACP:NADP+ oxidoreductase (A-specific) (EC 1.3.1.0), encoded by unknown gene.
- H+ + Malonyl-acyl-carrierprotein- + 4-methyl-hexanoyl-ACP → CO2 + ACP + 6-methyl-3-oxo-octanoyl-ACP in the cyrosol. 4-methyl-hexanoyl-ACP:malonyl-[acyl-carrier-protein] C-acyltransferase (decarboxylating) (EC 2.3.1.0), no gene assigned.
- H+ + NADPH + 6-methyl-3-oxo-octanoyl-ACP ⇌ NADP + 6-methyl-3-hydroxy-octanoyl-ACP in the cyrosol. 6-methyl-3-oxo-octanoyl-ACP:NADP+ oxidoreductase (EC 1.1.1.0), no gene assigned.
- 6-methyl-3-hydroxy-octanoyl-ACP → H2O + 6-methyl-trans-oct-2-enoyl-ACP in the cyrosol. 6-methyl-3-hydroxy-octanoyl-ACP hydro-lyase (EC 4.2.1.0), encoded by unknown gene.
- H+ + NADH + 6-methyl-trans-oct-2-enoyl-ACP → NAD + 6-methyl-octanoyl-ACP in the cyrosol. 6-methyl-trans-oct-2-enoyl-ACP:NAD+ oxidoreductase (A-specific) (EC 1.3.1.0), encoded by unknown gene.
- H+ + Malonyl-acyl-carrierprotein- + 6-methyl-octanoyl-ACP → CO2 + ACP + 8-methyl-3-oxo-decanoyl-ACP in the cyrosol. 6-methyl-octanoyl-ACP:malonyl-[acyl-carrier-protein] C-acyltransferase (decarboxylating) (EC 2.3.1.0), no gene assigned.
- H+ + NADPH + 8-methyl-3-oxo-decanoyl-ACP ⇌ NADP + 8-methyl-3-hydroxy-decanoyl-ACP in the cyrosol. 8-methyl-3-oxo-decanoyl-ACP:NADP+ oxidoreductase (EC 1.1.1.0), no gene assigned.
- 8-methyl-3-hydroxy-decanoyl-ACP → H2O + 8-methyl-trans-dec-2-enoyl-ACP in the cyrosol. 8-methyl-3-hydroxy-decanoyl-ACP hydro-lyase (EC 4.2.1.0), encoded by unknown gene.
- H+ + NADPH + 8-methyl-trans-dec-2-enoyl-ACP → NADP + 8-methyl-decanoyl-ACP in the cyrosol. 8-methyl-trans-dec-2-enoyl-ACP:NADP+ oxidoreductase (A-specific) (EC 1.3.1.0), encoded by unknown gene.